One subsystem of L_lactis_NZ9000 (DriesClose/Validation-PaRMMoSaHN), a genome-scale metabolic model of an organism or community that the file does not name: 3 reactions and 1 gene.

- NAD + D-erythro-3-Methylmalate -> CO2 + NADH + 2-Oxobutyrate in the cytosol. (2R,3S)-3-methylmalate:NAD+ oxidoreductase (EC 1.1.1.85), encoded by KDHFCO_06725. KEGG R00994; MetaNetX MNXR106779.
- NAD + 3-Isopropylmalate <-> H+ + NADH + 2-isopropyl-3-oxosuccinate in the cytosol. 3-Isopropylmalate:NAD+ oxidoreductase (EC 1.1.1.85), encoded by KDHFCO_06725. KEGG R04426; MetaNetX MNXR100878.
- NAD + 3-Isopropylmalate -> CO2 + NADH + 4MOP in the cytosol. 3-isopropylmalate dehydrogenase (EC 1.1.1.85), encoded by KDHFCO_06725. KEGG R10052; MetaNetX MNXR113436.

Subsystem: aliphatic glucosinolate biosynthesis, side chain elongation cycle